R GROUP SYNTHESIS in an organism or community that the file does not name
Subsystem of reduced_model_S20 (LewisLabUCSD/iCHO3K), a genome-scale metabolic model of an organism or community that the file does not name. It holds 3 reactions.

1. R group artificial flux
   tetradecanoyl-coa (n-c14:0coa) [cytosol] -> 0.125 coenzyme a [mitochondrion] + 0.875 R group 1 Coenzyme A [cytosol]

2. R group artificial flux
   0.25 coenzyme a [mitochondrion] + 2 proton [mitochondrion] + 2 nicotinamide adenine dinucleotide phosphate - reduced [mitochondrion] + 2 flavin adenine dinucleotide reduced [mitochondrion] + c20:4-coa [cytosol] -> 2 nicotinamide adenine dinucleotide phosphate [mitochondrion] + 2 flavin adenine dinucleotide oxidized [mitochondrion] + 1.25 r group 2 coenzyme a [cytosol]

3. R group to palmitate conversion
   rtotal3coa c <-> palmitoyl-coa (n-c16:0coa)  (mitochondrion)